Microbial metabolism in diverse environments - Tropicibacter oceani (part 1 of 2)
KEGG pathway try01120
Organism: Tropicibacter oceani (Prokaryotes > Bacteria > Alphaproteobacteria > Tropicibacter)
The steps and any description are KEGG's general ones. This genome's genes are matched to them by orthology.
Class: Pathway map

[Ethylmalonyl pathway (module M00373, complete in this genome)]
1) Acetyl-CoA <=> Acetoacetyl-CoA. 2 Acetyl-CoA <=> CoA + Acetoacetyl-CoA (R00238, EC 2.3.1.9). Catalysed by acetyl-CoA C-acetyltransferase: QF118_00285, QF118_03955, QF118_04655, QF118_08960.
2) Acetoacetyl-CoA <=> (R)-3-Hydroxybutanoyl-CoA. (R)-3-Hydroxybutanoyl-CoA + NADP+ <=> Acetoacetyl-CoA + NADPH + H+ (R01977, EC 1.1.1.36). Catalysed by acetoacetyl-CoA reductase: phbB (QF118_04650).
3) (R)-3-Hydroxybutanoyl-CoA <=> Crotonoyl-CoA. (R)-3-Hydroxybutanoyl-CoA <=> Crotonoyl-CoA + H2O (R03027, EC 4.2.1.55). Catalysed by 3-hydroxybutyryl-CoA dehydratase: QF118_00345.
4) Crotonoyl-CoA <=> (2S)-Ethylmalonyl-CoA. (2S)-Ethylmalonyl-CoA + NADP+ <=> Crotonoyl-CoA + CO2 + NADPH + H+ (R09291, EC 1.3.1.85). Catalysed by crotonyl-CoA carboxylase/reductase: ccrA (QF118_18585).
5) (2S)-Ethylmalonyl-CoA <=> (2R)-Ethylmalonyl-CoA (R09979, EC 5.1.99.1). Catalysed by methylmalonyl-CoA/ethylmalonyl-CoA epimerase: mce (QF118_06165).
6) (2R)-Ethylmalonyl-CoA <=> (2S)-Methylsuccinyl-CoA (R09292, EC 5.4.99.63). Catalysed by ethylmalonyl-CoA mutase: QF118_18595.
7) (2S)-Methylsuccinyl-CoA <=> 2-Methylfumaryl-CoA. (2S)-Methylsuccinyl-CoA + Electron-transferring flavoprotein <=> 2-Methylfumaryl-CoA + Reduced electron-transferring flavoprotein (R09293, EC 1.3.8.12). Catalysed by (2S)-methylsuccinyl-CoA dehydrogenase: QF118_05535.
8) 2-Methylfumaryl-CoA <=> L-erythro-3-Methylmalyl-CoA. L-erythro-3-Methylmalyl-CoA <=> 2-Methylfumaryl-CoA + H2O (R05076, EC 4.2.1.148). Catalysed by 2-methylfumaryl-CoA hydratase: QF118_18670.
9) L-erythro-3-Methylmalyl-CoA <=> Propanoyl-CoA + Glyoxylate. Propanoyl-CoA + Glyoxylate <=> L-erythro-3-Methylmalyl-CoA (R00934, EC 4.1.3.24). Catalysed by malyl-CoA/(S)-citramalyl-CoA lyase: QF118_05630.
10) Glyoxylate <=> L-Malyl-CoA. L-Malyl-CoA <=> Acetyl-CoA + Glyoxylate (R00473, EC 4.1.3.24). Catalysed by malyl-CoA/(S)-citramalyl-CoA lyase: QF118_05630.
11) L-Malyl-CoA <=> (S)-Malate. L-Malyl-CoA + H2O <=> (S)-Malate + CoA (R10612, EC 3.1.2.30). Catalysed by (3S)-malyl-CoA thioesterase: QF118_18685.
12) From the product of step 9: Propanoyl-CoA <=> (S)-Methylmalonyl-CoA. ATP + Propanoyl-CoA + HCO3- <=> ADP + Orthophosphate + (S)-Methylmalonyl-CoA (R01859, EC 6.4.1.3). Catalysed by propionyl-CoA carboxylase alpha subunit: QF118_09775; propionyl-CoA carboxylase beta subunit: QF118_09750.
13) (S)-Methylmalonyl-CoA <=> (R)-Methylmalonyl-CoA. (R)-Methylmalonyl-CoA <=> (S)-Methylmalonyl-CoA (R02765, EC 5.1.99.1). Catalysed by methylmalonyl-CoA/ethylmalonyl-CoA epimerase: mce.
14) (R)-Methylmalonyl-CoA <=> Succinyl-CoA (R00833, EC 5.4.99.2). Catalysed by methylmalonyl-CoA mutase: scpA (QF118_09795).

[Ectoine biosynthesis, aspartate => ectoine (module M00033, complete in this genome)]
1) L-Aspartate <=> 4-Phospho-L-aspartate. ATP + L-Aspartate <=> ADP + 4-Phospho-L-aspartate (R00480, EC 2.7.2.4). Catalysed by aspartate kinase: QF118_16330, QF118_16645.
2) 4-Phospho-L-aspartate <=> L-Aspartate 4-semialdehyde. L-Aspartate 4-semialdehyde + Orthophosphate + NADP+ <=> 4-Phospho-L-aspartate + NADPH + H+ (R02291, EC 1.2.1.11). Catalysed by aspartate-semialdehyde dehydrogenase: QF118_01675.
3) L-Aspartate 4-semialdehyde <=> L-2,4-Diaminobutanoate. L-Glutamate + L-Aspartate 4-semialdehyde <=> 2-Oxoglutarate + L-2,4-Diaminobutanoate (R06977, EC 2.6.1.76). Catalysed by diaminobutyrate-2-oxoglutarate transaminase: ectB (QF118_16635); L-2,4-diaminobutyrate transaminase: QF118_01995.
4) L-2,4-Diaminobutanoate <=> N(gamma)-Acetyldiaminobutyrate. L-2,4-Diaminobutanoate + Acetyl-CoA <=> N(gamma)-Acetyldiaminobutyrate + CoA (R06978, EC 2.3.1.178). Catalysed by L-2,4-diaminobutyric acid acetyltransferase: ectA (QF118_16630).
5) N(gamma)-Acetyldiaminobutyrate <=> Ectoine. N(gamma)-Acetyldiaminobutyrate <=> H2O + Ectoine (R06979, EC 4.2.1.108). Catalysed by L-ectoine synthase: QF118_16640.

[Pentose phosphate pathway, non-oxidative phase, fructose-6P => ribose-5P (module M00007, complete in this genome)]
1) D-Fructose 6-phosphate + D-Glyceraldehyde 3-phosphate <=> D-Erythrose 4-phosphate + D-Xylulose 5-phosphate (R01067, EC 2.2.1.1). Catalysed by transketolase: QF118_09325, QF118_09330, tkt (QF118_12110), tkt (QF118_14835).
2) D-Erythrose 4-phosphate + D-Fructose 6-phosphate <=> Sedoheptulose 7-phosphate + D-Glyceraldehyde 3-phosphate. Sedoheptulose 7-phosphate + D-Glyceraldehyde 3-phosphate <=> D-Erythrose 4-phosphate + D-Fructose 6-phosphate (R08575, EC 2.2.1.2). Catalysed by transaldolase: fsa (QF118_00660).
3) Sedoheptulose 7-phosphate + D-Glyceraldehyde 3-phosphate <=> D-Ribose 5-phosphate + D-Xylulose 5-phosphate (R01641, EC 2.2.1.1). Catalysed by transketolase: QF118_09325, QF118_09330, tkt.
4) D-Xylulose 5-phosphate <=> D-Ribulose 5-phosphate. D-Ribulose 5-phosphate <=> D-Xylulose 5-phosphate (R01529, EC 5.1.3.1). Catalysed by ribulose-phosphate 3-epimerase: rpe (QF118_18535).
5) D-Ribulose 5-phosphate <=> D-Ribose 5-phosphate. D-Ribose 5-phosphate <=> D-Ribulose 5-phosphate (R01056, EC 5.3.1.6). Catalysed by ribose 5-phosphate isomerase A: rpiA (QF118_09910).

[Entner-Doudoroff pathway, glucose-6P => glyceraldehyde-3P + pyruvate (module M00008, complete in this genome)]
1) beta-D-Glucose 6-phosphate <=> D-Glucono-1,5-lactone 6-phosphate. beta-D-Glucose 6-phosphate + NADP+ <=> D-Glucono-1,5-lactone 6-phosphate + NADPH + H+ (R02736, EC 1.1.1.363, 1.1.1.49). Catalysed by glucose-6-phosphate 1-dehydrogenase: zwf (QF118_14675).
2) D-Glucono-1,5-lactone 6-phosphate <=> 6-Phospho-D-gluconate. D-Glucono-1,5-lactone 6-phosphate + H2O <=> 6-Phospho-D-gluconate (R02035, EC 3.1.1.31). Catalysed by 6-phosphogluconolactonase: pgl (QF118_14670).
3) 6-Phospho-D-gluconate <=> 2-Dehydro-3-deoxy-6-phospho-D-gluconate. 6-Phospho-D-gluconate <=> 2-Dehydro-3-deoxy-6-phospho-D-gluconate + H2O (R02036, EC 4.2.1.12). Catalysed by phosphogluconate dehydratase: edd (QF118_12345).
4) 2-Dehydro-3-deoxy-6-phospho-D-gluconate <=> D-Glyceraldehyde 3-phosphate + Pyruvate (R05605, EC 4.1.2.14). Catalysed by 2-dehydro-3-deoxyphosphogluconate aldolase / (4S)-4-hydroxy-2-oxoglutarate aldolase: QF118_12340.

[Assimilatory nitrate reduction, nitrate => ammonia (module M00531, complete in this genome)]
1) Nitrate <=> Nitrite. Nitrite + Acceptor + H2O <=> Nitrate + Reduced acceptor (R00798, EC 1.7.99.-). Catalysed by assimilatory nitrate reductase catalytic subunit: QF118_08880; nitrate reductase (cytochrome): napA (QF118_17195); nitrate reductase (cytochrome), electron transfer subunit: QF118_17210.
2) Nitrite <=> Ammonia. Ammonia + 3 NAD+ + 2 H2O <=> Nitrite + 3 NADH + 3 H+ (R00787, EC 1.7.1.4). Catalysed by nitrite reductase [NAD(P)H] small subunit: nirD (QF118_08875); nitrite reductase [NAD(P)H] large subunit: nirB (QF118_08870). Alternatively: Ammonia + 3 NADP+ + 2 H2O <=> Nitrite + 3 NADPH + 3 H+ (R00789, EC 1.7.1.4). Catalysed by nitrite reductase [NAD(P)H] small subunit: nirD; nitrite reductase [NAD(P)H] large subunit: nirB.

[Phosphate acetyltransferase-acetate kinase pathway, acetyl-CoA => acetate (module M00579, complete in this genome)]
1) Acetyl-CoA <=> Acetyl phosphate. Acetyl-CoA + Orthophosphate <=> CoA + Acetyl phosphate (R00230, EC 2.3.1.8). Catalysed by phosphate acetyltransferase: QF118_02540.
2) Acetyl phosphate <=> Acetate. ATP + Acetate <=> ADP + Acetyl phosphate (R00315, EC 2.7.2.1). Catalysed by acetate kinase: QF118_02535.

[CAM (Crassulacean acid metabolism), light (module M00169, complete in this genome)]
1) (S)-Malate <=> Pyruvate + CO2. (S)-Malate + NADP+ <=> Pyruvate + CO2 + NADPH + H+ (R00216, EC 1.1.1.40). Catalysed by malate dehydrogenase (oxaloacetate-decarboxylating)(NADP+): QF118_03305, QF118_08155.
2) Pyruvate <=> Phosphoenolpyruvate. ATP + Pyruvate + Orthophosphate <=> AMP + Phosphoenolpyruvate + Diphosphate (R00206, EC 2.7.9.1). Catalysed by pyruvate, orthophosphate dikinase: QF118_15685.

[3-Hydroxypropionate bi-cycle (module M00376, partly present)]
1) Acetyl-CoA <=> Malonyl-CoA. ATP + Acetyl-CoA + HCO3- <=> ADP + Orthophosphate + Malonyl-CoA (R00742, EC 6.4.1.2). Catalysed by acetyl-CoA carboxylase, biotin carboxylase subunit: accC (QF118_18080); acetyl-CoA carboxylase carboxyl transferase subunit alpha: QF118_05610; acetyl-CoA carboxylase carboxyl transferase subunit beta: accD (QF118_01240); acetyl-CoA carboxylase biotin carboxyl carrier protein: accB (QF118_18075).
2) Malonyl-CoA <=> 3-Oxopropanoate. Reaction R00740. No gene is listed for this step.
3) 3-Oxopropanoate <=> 3-Hydroxypropanoate. Reaction R09289. No gene is listed for this step.
4) 3-Hydroxypropanoate <=> 3-Hydroxypropionyl-CoA. Reaction R09286. No gene is listed for this step.
5) 3-Hydroxypropionyl-CoA <=> Propenoyl-CoA. 3-Hydroxypropionyl-CoA <=> Propenoyl-CoA + H2O (R03045, EC 4.2.1.17). Catalysed by 3-hydroxyacyl-CoA dehydrogenase / enoyl-CoA hydratase / 3-hydroxybutyryl-CoA epimerase: QF118_08940.
6) Propenoyl-CoA <=> Propanoyl-CoA. Propanoyl-CoA + NADP+ <=> Propenoyl-CoA + NADPH + H+ (R00919, EC 1.3.1.-). Catalysed by acrylyl-CoA reductase (NADPH): QF118_14770.
7) Propanoyl-CoA <=> (S)-Methylmalonyl-CoA. Reaction R01859 (QF118_09775, QF118_09750), as in step 12 of module M00373.
8) (S)-Methylmalonyl-CoA <=> (R)-Methylmalonyl-CoA. Reaction R02765 (mce), as in step 13 of module M00373.
9) (R)-Methylmalonyl-CoA <=> Succinyl-CoA. Reaction R00833 (scpA), as in step 14 of module M00373.
10) Succinyl-CoA <=> Succinate. Reaction R00406. No gene is listed for this step.
11) Succinate <=> Fumarate. Quinone + Succinate <=> Hydroquinone + Fumarate (R02164, EC 1.3.5.1). Catalysed by succinate dehydrogenase flavoprotein subunit: sdhA (QF118_18655); succinate dehydrogenase iron-sulfur subunit: QF118_18640; succinate dehydrogenase cytochrome b subunit: sdhC (QF118_18665); succinate dehydrogenase membrane anchor subunit: sdhD (QF118_18660).
12) Fumarate <=> (S)-Malate. (S)-Malate <=> Fumarate + H2O (R01082, EC 4.2.1.2). Catalysed by fumarate hydratase, class II: fumC (QF118_12380).
13) (S)-Malate <=> L-Malyl-CoA. Reaction R00406. No gene is listed for this step.
14) L-Malyl-CoA <=> Acetyl-CoA + Glyoxylate. Reaction R00473 (QF118_05630), as in step 10 of module M00373.
15) From the product of step 6: Propanoyl-CoA <=> L-erythro-3-Methylmalyl-CoA. Reaction R00934 (QF118_05630), as in step 9 of module M00373.
16) L-erythro-3-Methylmalyl-CoA <=> 2-Methylfumaryl-CoA. Reaction R05076 (QF118_18670), as in step 8 of module M00373.
17) 2-Methylfumaryl-CoA <=> 3-Methylfumaryl-CoA. Reaction R09283. No gene is listed for this step.
18) 3-Methylfumaryl-CoA <=> (3S)-Citramalyl-CoA. 3-Methylfumaryl-CoA + H2O <=> (3S)-Citramalyl-CoA (R09282, EC 4.2.1.153). Catalysed by 3-methylfumaryl-CoA hydratase: QF118_02305.
19) (3S)-Citramalyl-CoA <=> Acetyl-CoA + Pyruvate (R00237, EC 4.1.3.25). Catalysed by malyl-CoA/(S)-citramalyl-CoA lyase: QF118_05630.

[Reductive pentose phosphate cycle (Calvin cycle) (module M00165, partly present)]
1) CO2 + D-Ribulose 1,5-bisphosphate <=> 3-Phospho-D-glycerate. Reaction R00024. No gene is listed for this step.
2) 3-Phospho-D-glycerate <=> 3-Phospho-D-glyceroyl phosphate. ATP + 3-Phospho-D-glycerate <=> ADP + 3-Phospho-D-glyceroyl phosphate (R01512, EC 2.7.2.3). Catalysed by phosphoglycerate kinase: QF118_11300.
3) 3-Phospho-D-glyceroyl phosphate <=> D-Glyceraldehyde 3-phosphate. D-Glyceraldehyde 3-phosphate + Orthophosphate + NAD+ <=> 3-Phospho-D-glyceroyl phosphate + NADH + H+ (R01061, EC 1.2.1.12). Catalysed by glyceraldehyde 3-phosphate dehydrogenase (phosphorylating): gap (QF118_12100), gap (QF118_13875).
4) D-Glyceraldehyde 3-phosphate <=> Glycerone phosphate (R01015, EC 5.3.1.1). Catalysed by triosephosphate isomerase (TIM): tpiA (QF118_11805).
5) D-Glyceraldehyde 3-phosphate + Glycerone phosphate <=> D-Fructose 1,6-bisphosphate. D-Fructose 1,6-bisphosphate <=> Glycerone phosphate + D-Glyceraldehyde 3-phosphate (R01068, EC 4.1.2.13). Catalysed by fructose-bisphosphate aldolase, class I: QF118_14370; fructose-bisphosphate aldolase, class II: QF118_01865.
6) D-Fructose 1,6-bisphosphate <=> D-Fructose 6-phosphate. D-Fructose 1,6-bisphosphate + H2O <=> D-Fructose 6-phosphate + Orthophosphate (R00762, EC 3.1.3.11). Catalysed by fructose-1,6-bisphosphatase II / sedoheptulose-1,7-bisphosphatase: glpX (QF118_17540).
7) D-Fructose 6-phosphate + D-Glyceraldehyde 3-phosphate <=> D-Erythrose 4-phosphate + D-Xylulose 5-phosphate. Reaction R01067 (QF118_09325, QF118_09330, tkt), as in step 1 of module M00007.
8) D-Erythrose 4-phosphate + Glycerone phosphate <=> Sedoheptulose 1,7-bisphosphate. Sedoheptulose 1,7-bisphosphate <=> Glycerone phosphate + D-Erythrose 4-phosphate (R01829, EC 4.1.2.13). Catalysed by fructose-bisphosphate aldolase, class I: QF118_14370; fructose-bisphosphate aldolase, class II: QF118_01865.
9) From the product of step 7: D-Erythrose 4-phosphate + D-Fructose 6-phosphate <=> Sedoheptulose 7-phosphate + D-Glyceraldehyde 3-phosphate. Reaction R08575 (fsa), as in step 2 of module M00007.
10) From the product of step 8: Sedoheptulose 1,7-bisphosphate <=> Sedoheptulose 7-phosphate. Sedoheptulose 1,7-bisphosphate + H2O <=> Sedoheptulose 7-phosphate + Orthophosphate (R01845, EC 3.1.3.11, 3.1.3.37). Catalysed by fructose-1,6-bisphosphatase II / sedoheptulose-1,7-bisphosphatase: glpX.
11) Sedoheptulose 7-phosphate + D-Glyceraldehyde 3-phosphate <=> D-Ribose 5-phosphate + D-Xylulose 5-phosphate. Reaction R01641 (QF118_09325, QF118_09330, tkt), as in step 3 of module M00007.
12) D-Ribose 5-phosphate <=> D-Ribulose 5-phosphate. Reaction R01056 (rpiA), as in step 5 of module M00007.
13) From the product of step 11: D-Xylulose 5-phosphate <=> D-Ribulose 5-phosphate. Reaction R01529 (rpe), as in step 4 of module M00007.
14) D-Ribulose 5-phosphate <=> D-Ribulose 1,5-bisphosphate. Reaction R01523. No gene is listed for this step.

[Methylaspartate cycle (module M00740, partly present)]
1) Oxaloacetate + Acetyl-CoA <=> Citrate. Citrate + CoA <=> Acetyl-CoA + H2O + Oxaloacetate (R00351, EC 2.3.3.1, 2.3.3.5). Catalysed by citrate synthase: QF118_02525, gltA (QF118_14625).
2) Citrate <=> cis-Aconitate. Citrate <=> cis-Aconitate + H2O (R01325, EC 4.2.1.3). Catalysed by aconitate hydratase: acnA (QF118_15165).
3) cis-Aconitate <=> Isocitrate. Isocitrate <=> cis-Aconitate + H2O (R01900, EC 4.2.1.3). Catalysed by aconitate hydratase: acnA.
4) Isocitrate <=> Oxalosuccinate. Isocitrate + NADP+ <=> Oxalosuccinate + NADPH + H+ (R01899, EC 1.1.1.42). Catalysed by isocitrate dehydrogenase: QF118_01715, QF118_13270.
5) Oxalosuccinate <=> 2-Oxoglutarate. Oxalosuccinate <=> 2-Oxoglutarate + CO2 (R00268, EC 1.1.1.42). Catalysed by isocitrate dehydrogenase: QF118_01715, QF118_13270.
6) 2-Oxoglutarate <=> L-Glutamate. L-Glutamate + NADP+ + H2O <=> 2-Oxoglutarate + Ammonia + NADPH + H+ (R00248, EC 1.4.1.13, 1.4.1.3). Catalysed by glutamate dehydrogenase (NAD(P)+): QF118_18315; glutamate synthase (NADPH) large chain: gltB (QF118_08090); glutamate synthase (NADPH) small chain: QF118_08080.
7) L-Glutamate <=> L-threo-3-Methylaspartate. Reaction R00262. No gene is listed for this step.
8) L-threo-3-Methylaspartate <=> Mesaconate. Reaction R03696. No gene is listed for this step.
9) Mesaconate <=> 2-Methylfumaryl-CoA. Reaction R10904. No gene is listed for this step.
10) 2-Methylfumaryl-CoA <=> L-erythro-3-Methylmalyl-CoA. Reaction R05076 (QF118_18670), as in step 8 of module M00373.
11) L-erythro-3-Methylmalyl-CoA <=> Glyoxylate. Reaction R00934 (QF118_05630), as in step 9 of module M00373.
12) Glyoxylate + Acetyl-CoA <=> L-Malyl-CoA. Reaction R00473 (QF118_05630), as in step 10 of module M00373.
13) L-Malyl-CoA <=> (S)-Malate. Reaction R10612 (QF118_18685), as in step 11 of module M00373.
14) (S)-Malate <=> Oxaloacetate. (S)-Malate + NAD+ <=> Oxaloacetate + NADH + H+ (R00342, EC 1.1.1.37). Catalysed by malate dehydrogenase: mdh (QF118_18700).

[Pentose phosphate pathway (Pentose phosphate cycle) (module M00004, partly present)]
1) beta-D-Glucose 6-phosphate <=> D-Glucono-1,5-lactone 6-phosphate. Reaction R02736 (zwf), as in step 1 of module M00008. Alternatively: beta-D-Glucose 6-phosphate + NAD+ <=> D-Glucono-1,5-lactone 6-phosphate + NADH + H+ (R10907, EC 1.1.1.363). Catalysed by glucose-6-phosphate 1-dehydrogenase: zwf.
2) D-Glucono-1,5-lactone 6-phosphate <=> 6-Phospho-D-gluconate. Reaction R02035 (pgl), as in step 2 of module M00008.
3) 6-Phospho-D-gluconate <=> D-Ribulose 5-phosphate. Reaction R01528 or R10221. No gene is listed for this step.
4) D-Ribulose 5-phosphate <=> D-Xylulose 5-phosphate. Reaction R01529 (rpe), as in step 4 of module M00007.
5) From the product of step 3: D-Ribulose 5-phosphate <=> D-Ribose 5-phosphate. Reaction R01056 (rpiA), as in step 5 of module M00007.
6) D-Ribose 5-phosphate + D-Xylulose 5-phosphate <=> Sedoheptulose 7-phosphate + D-Glyceraldehyde 3-phosphate. Reaction R01641 (QF118_09325, QF118_09330, tkt), as in step 3 of module M00007.
7) Sedoheptulose 7-phosphate + D-Glyceraldehyde 3-phosphate <=> D-Erythrose 4-phosphate + D-Fructose 6-phosphate. Reaction R08575 (fsa), as in step 2 of module M00007.
8) D-Erythrose 4-phosphate + D-Xylulose 5-phosphate <=> D-Fructose 6-phosphate + D-Glyceraldehyde 3-phosphate. Reaction R01067 (QF118_09325, QF118_09330, tkt), as in step 1 of module M00007.
9) D-Fructose 6-phosphate <=> alpha-D-Glucose 6-phosphate. alpha-D-Glucose 6-phosphate <=> D-Fructose 6-phosphate (R13199, EC 5.3.1.9). Catalysed by glucose-6-phosphate isomerase: pgi (QF118_14665).
10) alpha-D-Glucose 6-phosphate <=> beta-D-Glucose 6-phosphate (R02739, EC 5.3.1.9). Catalysed by glucose-6-phosphate isomerase: pgi.

[Reductive citrate cycle (Arnon-Buchanan cycle) (module M00173, partly present)]
1) Acetyl-CoA <=> Pyruvate. Reaction R01196 or R10866. No gene is listed for this step.
2) Pyruvate <=> Phosphoenolpyruvate. ATP + Pyruvate + H2O <=> AMP + Phosphoenolpyruvate + Orthophosphate (R00199, EC 2.7.9.2). Catalysed by pyruvate, water dikinase: ppsA (QF118_19605). Alternatively: Reaction R00206 (QF118_15685), as in step 2 of module M00169.
3) Phosphoenolpyruvate <=> Oxaloacetate. Reaction R00345. No gene is listed for this step.
  Alternative to steps 2-3: Pyruvate <=> Oxaloacetate. ATP + Pyruvate + HCO3- <=> ADP + Orthophosphate + Oxaloacetate (R00344, EC 6.4.1.1). Catalysed by pyruvate carboxylase: QF118_09655.
4) Oxaloacetate <=> (S)-Malate. Reaction R00342 (mdh), as in step 14 of module M00740.
5) (S)-Malate <=> Fumarate. Reaction R01082 (fumC), as in step 12 of module M00376.
6) Fumarate <=> Succinate. Reaction R02164 (sdhA, QF118_18640, sdhC, sdhD), as in step 11 of module M00376.
7) Succinate <=> Succinyl-CoA. ATP + Succinate + CoA <=> ADP + Orthophosphate + Succinyl-CoA (R00405, EC 6.2.1.5). Catalysed by succinyl-CoA synthetase alpha subunit: sucD (QF118_18720); succinyl-CoA synthetase beta subunit: sucC (QF118_18715).
8) Succinyl-CoA <=> 2-Oxoglutarate. Reaction R01197. No gene is listed for this step.
9) 2-Oxoglutarate <=> Isocitrate. Isocitrate + NADP+ <=> 2-Oxoglutarate + CO2 + NADPH + H+ (R00267, EC 1.1.1.42). Catalysed by isocitrate dehydrogenase: QF118_01715, QF118_13270.
10) Isocitrate <=> cis-Aconitate. Reaction R01900 (acnA), as in step 3 of module M00740.
11) cis-Aconitate <=> Citrate. Reaction R01325 (acnA), as in step 2 of module M00740.
12) Citrate <=> (3S)-Citryl-CoA. Reaction R01322. No gene is listed for this step.
13) (3S)-Citryl-CoA <=> Oxaloacetate + Acetyl-CoA. Reaction R00354. No gene is listed for this step.

[Phenylacetate degradation, phenylaxetate => acetyl-CoA/succinyl-CoA (module M00878, partly present)]
1) Phenylacetic acid <=> Phenylacetyl-CoA. ATP + Phenylacetic acid + CoA <=> AMP + Diphosphate + Phenylacetyl-CoA (R02539, EC 6.2.1.30). Catalysed by phenylacetate-CoA ligase: paaF (QF118_03610).
2) Phenylacetyl-CoA <=> 2-(1,2-Epoxy-1,2-dihydrophenyl)acetyl-CoA. Phenylacetyl-CoA + Oxygen + NADPH + H+ <=> 2-(1,2-Epoxy-1,2-dihydrophenyl)acetyl-CoA + H2O + NADP+ (R09838, EC 1.14.13.149). Catalysed by ring-1,2-phenylacetyl-CoA epoxidase subunit PaaA: paaA (QF118_03580); ring-1,2-phenylacetyl-CoA epoxidase subunit PaaB: paaB (QF118_03585); ring-1,2-phenylacetyl-CoA epoxidase subunit PaaC: paaC (QF118_03590); ring-1,2-phenylacetyl-CoA epoxidase subunit PaaD: paaJ (QF118_03595); ring-1,2-phenylacetyl-CoA epoxidase subunit PaaE: QF118_03600.
3) 2-(1,2-Epoxy-1,2-dihydrophenyl)acetyl-CoA <=> 2-Oxepin-2(3H)-ylideneacetyl-CoA (R09837, EC 5.3.3.18). Catalysed by 2-(1,2-epoxy-1,2-dihydrophenyl)acetyl-CoA isomerase: paaG (QF118_03620), QF118_14630.
4) 2-Oxepin-2(3H)-ylideneacetyl-CoA <=> 3-Oxo-5,6-dehydrosuberyl-CoA semialdehyde. 2-Oxepin-2(3H)-ylideneacetyl-CoA + H2O <=> 3-Oxo-5,6-dehydrosuberyl-CoA semialdehyde (R09836, EC 3.3.2.12). Catalysed by oxepin-CoA hydrolase / 3-oxo-5,6-dehydrosuberyl-CoA semialdehyde dehydrogenase: paaZ (QF118_03625).
5) 3-Oxo-5,6-dehydrosuberyl-CoA semialdehyde <=> 3-Oxo-5,6-dehydrosuberyl-CoA. 3-Oxo-5,6-dehydrosuberyl-CoA semialdehyde + NADP+ + H2O <=> 3-Oxo-5,6-dehydrosuberyl-CoA + NADPH + H+ (R09820, EC 1.2.1.91). Catalysed by oxepin-CoA hydrolase / 3-oxo-5,6-dehydrosuberyl-CoA semialdehyde dehydrogenase: paaZ.
6) 3-Oxo-5,6-dehydrosuberyl-CoA <=> 5-Carboxy-2-pentenoyl-CoA. 3-Oxo-5,6-dehydrosuberyl-CoA + CoA <=> 5-Carboxy-2-pentenoyl-CoA + Acetyl-CoA (R09839, EC 2.3.1.223). Catalysed by 2-(1,2-epoxy-1,2-dihydrophenyl)acetyl-CoA isomerase: paaG, QF118_14630.
7) 5-Carboxy-2-pentenoyl-CoA <=> (3S)-3-Hydroxyadipyl-CoA. 5-Carboxy-2-pentenoyl-CoA + H2O <=> (3S)-3-Hydroxyadipyl-CoA (R06942, EC 4.2.1.17). Catalysed by 3-hydroxyacyl-CoA dehydrogenase / enoyl-CoA hydratase / 3-hydroxybutyryl-CoA epimerase: QF118_08940.
8) (3S)-3-Hydroxyadipyl-CoA <=> 3-Oxoadipyl-CoA. (3S)-3-Hydroxyadipyl-CoA + NAD+ <=> 3-Oxoadipyl-CoA + NADH + H+ (R06941, EC 1.1.1.157, 1.1.1.35). Catalysed by 3-hydroxybutyryl-CoA dehydrogenase: QF118_06445; 3-hydroxyacyl-CoA dehydrogenase / enoyl-CoA hydratase / 3-hydroxybutyryl-CoA epimerase: QF118_08940.
9) 3-Oxoadipyl-CoA <=> Succinyl-CoA. Succinyl-CoA + Acetyl-CoA <=> CoA + 3-Oxoadipyl-CoA (R00829, EC 2.3.1.174). Catalysed by 3-oxoadipyl-CoA thiolase: pcaF (QF118_03575).

[Formaldehyde assimilation, serine pathway (module M00346, partly present)]
1) Glycine <=> L-Serine. 5,10-Methylenetetrahydrofolate + Glycine + H2O <=> Tetrahydrofolate + L-Serine (R00945, EC 2.1.2.1). Catalysed by glycine hydroxymethyltransferase: glyA (QF118_08130), QF118_18610.
2) L-Serine <=> Hydroxypyruvate. L-Serine + Glyoxylate <=> Hydroxypyruvate + Glycine (R00588, EC 2.6.1.45). Catalysed by alanine-glyoxylate transaminase / serine-glyoxylate transaminase / serine-pyruvate transaminase: QF118_17625.
3) Hydroxypyruvate <=> D-Glycerate. D-Glycerate + NAD+ <=> Hydroxypyruvate + NADH + H+ (R01388, EC 1.1.1.26, 1.1.1.81). Catalysed by glyoxylate reductase: QF118_02690; glyoxylate/hydroxypyruvate reductase: QF118_18530.
4) D-Glycerate <=> 2-Phospho-D-glycerate. D-Glycerate + ATP <=> 2-Phospho-D-glycerate + ADP (R08572, EC 2.7.1.165). Catalysed by glycerate 2-kinase: QF118_13470.
5) 2-Phospho-D-glycerate <=> Phosphoenolpyruvate. 2-Phospho-D-glycerate <=> Phosphoenolpyruvate + H2O (R00658, EC 4.2.1.11). Catalysed by enolase 1/2/3: eno (QF118_14015).
6) Phosphoenolpyruvate <=> Oxaloacetate. Reaction R00345. No gene is listed for this step.
7) Oxaloacetate <=> (S)-Malate. Reaction R00342 (mdh), as in step 14 of module M00740.
8) (S)-Malate <=> L-Malyl-CoA. Reaction R01256. No gene is listed for this step.
9) L-Malyl-CoA <=> Glyoxylate. Reaction R00473 (QF118_05630), as in step 10 of module M00373.
10) Glyoxylate <=> Glycine. Reaction R00588 (QF118_17625), as in step 2 of module M00346.

[Lysine degradation, bacteria, L-lysine => glutarate => succinate/acetyl-CoA (module M00957, partly present)]
1) L-Lysine <=> 5-Aminopentanamide. Reaction R00449. No gene is listed for this step.
2) 5-Aminopentanamide <=> 5-Aminopentanoate. Reaction R02273. No gene is listed for this step.
3) 5-Aminopentanoate <=> 5-Oxopentanoate. 5-Aminopentanoate + 2-Oxoglutarate <=> 5-Oxopentanoate + L-Glutamate (R02274, EC 2.6.1.48). Catalysed by 4-aminobutyrate aminotransferase / (S)-3-amino-2-methylpropionate transaminase / 5-aminovalerate transaminase: gabT (QF118_17720).
4) 5-Oxopentanoate <=> Glutarate. 5-Oxopentanoate + NAD+ + H2O <=> Glutarate + NADH + H+ (R02401, EC 1.2.1.20). Catalysed by succinate-semialdehyde dehydrogenase / glutarate-semialdehyde dehydrogenase: QF118_02460, QF118_03810.
5) Glutarate + 2-Oxoglutarate <=> (S)-2-Hydroxyglutarate + Succinate. Reaction R12216. No gene is listed for this step.
6) (S)-2-Hydroxyglutarate <=> 2-Oxoglutarate. Reaction R12217. No gene is listed for this step.
7) From the product of step 4: Glutarate <=> Glutaryl-CoA. Glutarate + Succinyl-CoA <=> Glutaryl-CoA + Succinate (R13035, EC 2.8.3.-). Catalysed by glutaryl-CoA transferase: QF118_04965.
8) Glutaryl-CoA <=> Crotonoyl-CoA. Glutaryl-CoA + Electron-transferring flavoprotein <=> Crotonoyl-CoA + Reduced electron-transferring flavoprotein + CO2 (R02488, EC 1.3.8.6). Catalysed by glutaryl-CoA dehydrogenase: QF118_12885.
9) Crotonoyl-CoA <=> (S)-3-Hydroxybutanoyl-CoA. (S)-3-Hydroxybutanoyl-CoA <=> Crotonoyl-CoA + H2O (R03026, EC 4.2.1.17). Catalysed by 3-hydroxyacyl-CoA dehydrogenase / enoyl-CoA hydratase / 3-hydroxybutyryl-CoA epimerase: QF118_08940.
10) (S)-3-Hydroxybutanoyl-CoA <=> Acetoacetyl-CoA. (S)-3-Hydroxybutanoyl-CoA + NAD+ <=> Acetoacetyl-CoA + NADH + H+ (R01975, EC 1.1.1.35). Catalysed by 3-hydroxyacyl-CoA dehydrogenase / enoyl-CoA hydratase / 3-hydroxybutyryl-CoA epimerase: QF118_08940; 3-hydroxyacyl-CoA dehydrogenase: QF118_10520, QF118_17970.
11) Acetoacetyl-CoA <=> Acetyl-CoA. Reaction R00238 (QF118_00285, QF118_03955, QF118_04655, QF118_08960), as in step 1 of module M00373.

[Denitrification, nitrate => nitrogen (module M00529, partly present)]
1) Nitrate <=> Nitrite. Reaction R00798 (QF118_08880, napA, QF118_17210), as in step 1 of module M00531.
  Alternative to step 1: Nitrate => Nitrite. 2 Ferrocytochrome + Nitrate <=> 2 Ferricytochrome + Nitrite + H2O (R03071, EC 1.9.6.1). Catalysed by nitrate reductase (cytochrome): napA.
2) Nitrite <=> Nitric oxide. Reaction R00783 or R00785. No gene is listed for this step.
3) Nitric oxide <=> Nitrous oxide. 2 Nitric oxide + 2 Ferrocytochrome c + 2 H+ <=> Nitrous oxide + 2 Ferricytochrome c + H2O (R00294, EC 1.7.2.5). Catalysed by nitric oxide reductase subunit C: QF118_08745; nitric oxide reductase subunit B: QF118_08750.
4) Nitrous oxide <=> Nitrogen. Nitrogen + 2 Ferricytochrome c + H2O <=> Nitrous oxide + 2 Ferrocytochrome c + 2 H+ (R02804, EC 1.7.2.4). Catalysed by nitrous-oxide reductase: nosZ (QF118_11630).

[Dimethylsulfoniopropionate (DMSP) degradation, demethylation pathway, DMSP => methanethiol (module M00990, partly present)]
1) S,S-Dimethyl-beta-propiothetin <=> 3-(Methylthio)propanoate. Reaction R10333. No gene is listed for this step.
2) 3-(Methylthio)propanoate <=> 3-(Methylthio)propanoyl-CoA. ATP + 3-(Methylthio)propanoate + CoA <=> AMP + Diphosphate + 3-(Methylthio)propanoyl-CoA (R10820, EC 6.2.1.44). Catalysed by 3-(methylthio)propionyl---CoA ligase: QF118_08200, QF118_18560.
3) 3-(Methylthio)propanoyl-CoA <=> 3-(Methylthio)acryloyl-CoA. 3-(Methylthio)propanoyl-CoA + Acceptor <=> 3-(Methylthio)acryloyl-CoA + Reduced acceptor (R11130, EC 1.3.99.41). Catalysed by 3-(methylsulfanyl)propanoyl-CoA dehydrogenase: QF118_04520, QF118_08980.
4) 3-(Methylthio)acryloyl-CoA <=> Methanethiol + Acetaldehyde. 3-(Methylthio)acryloyl-CoA + 2 H2O <=> Acetaldehyde + Methanethiol + CoA + CO2 (R10936, EC 4.2.1.155). Catalysed by (methylthio)acryloyl-CoA hydratase: QF118_09170.

[Catechol ortho-cleavage, catechol => 3-oxoadipate (module M00568, partly present)]
1) Catechol <=> cis,cis-Muconate. Reaction R00817. No gene is listed for this step.
2) cis,cis-Muconate <=> (S)-5-Oxo-2,5-dihydrofuran-2-acetate (R06989, EC 5.5.1.1). Catalysed by muconate cycloisomerase: QF118_09360.
3) (S)-5-Oxo-2,5-dihydrofuran-2-acetate <=> 2-Oxo-2,3-dihydrofuran-5-acetate. Reaction R06990. No gene is listed for this step.
4) 2-Oxo-2,3-dihydrofuran-5-acetate <=> 3-Oxoadipate. 2-Oxo-2,3-dihydrofuran-5-acetate + H2O <=> 3-Oxoadipate (R02991, EC 3.1.1.24). Catalysed by 3-oxoadipate enol-lactonase: pcaD (QF118_04810).

[Further reactions]
  Catechol <=> 2-Hydroxymuconate semialdehyde. Catechol + Oxygen <=> 2-Hydroxymuconate semialdehyde (R00816, EC 1.13.11.2). Catalysed by catechol 2,3-dioxygenase: QF118_00585.
  4-Methylcatechol <=> 2-Hydroxy-5-methyl-cis,cis-muconic semialdehyde. 4-Methylcatechol + Oxygen <=> 2-Hydroxy-5-methyl-cis,cis-muconic semialdehyde (R05295, EC 1.13.11.2). Catalysed by catechol 2,3-dioxygenase: QF118_00585.
  L-Pipecolate <=> (S)-2,3,4,5-Tetrahydropyridine-2-carboxylate. (S)-2,3,4,5-Tetrahydropyridine-2-carboxylate <=> L-Pipecolate (R08414). Catalysed by L-pipecolate oxidase: QF118_15490.
  trans-Cinnamate <=> cis-3-(3-Carboxyethenyl)-3,5-cyclohexadiene-1,2-diol. trans-Cinnamate + Oxygen + NADH + H+ <=> cis-3-(3-Carboxyethenyl)-3,5-cyclohexadiene-1,2-diol + NAD+ (R06783, EC 1.14.12.19). Catalysed by 3-phenylpropionate/trans-cinnamate dioxygenase ferredoxin reductase component: QF118_05015.
  trans-3-Hydroxycinnamate <=> trans-2,3-Dihydroxycinnamate. trans-3-Hydroxycinnamate + Oxygen + NADH + H+ <=> trans-2,3-Dihydroxycinnamate + H2O + NAD+ (R06787, EC 1.14.13.127). Catalysed by 3-(3-hydroxy-phenyl)propionate hydroxylase: QF118_19470.
  Acetate <=> Acetyl-CoA. ATP + Acetate + CoA <=> AMP + Diphosphate + Acetyl-CoA (R00235, EC 6.2.1.1). Catalysed by acetyl-CoA synthetase: acs (QF118_10555), QF118_11380, acs (QF118_18055), acsA (QF118_19415).
  Formate + Tetrahydrofolate <=> 10-Formyltetrahydrofolate. Tetrahydrofolate + Formate + ATP <=> ADP + Orthophosphate + 10-Formyltetrahydrofolate (R00943, EC 6.3.4.3). Catalysed by formate--tetrahydrofolate ligase: QF118_05730.
  10-Formyltetrahydrofolate <=> 5,10-Methenyltetrahydrofolate. 5,10-Methenyltetrahydrofolate + H2O <=> 10-Formyltetrahydrofolate + H+ (R01655, EC 3.5.4.9). Catalysed by methylenetetrahydrofolate dehydrogenase (NADP+) / methenyltetrahydrofolate cyclohydrolase: folD (QF118_05735).
  5,10-Methenyltetrahydrofolate <=> 5,10-Methylenetetrahydrofolate. 5,10-Methylenetetrahydrofolate + NADP+ <=> 5,10-Methenyltetrahydrofolate + NADPH (R01220, EC 1.5.1.5). Catalysed by methylenetetrahydrofolate dehydrogenase (NADP+) / methenyltetrahydrofolate cyclohydrolase: folD.
  5,10-Methylenetetrahydrofolate <=> 5-Methyltetrahydrofolate. 5-Methyltetrahydrofolate + NAD+ <=> 5,10-Methylenetetrahydrofolate + NADH + H+ (R07168, EC 1.5.1.54). Catalysed by methylenetetrahydrofolate reductase (NADH): metF (QF118_09380), QF118_13510.
  Maleic acid <=> Fumarate (R01087, EC 5.2.1.1). Catalysed by maleate isomerase: QF118_14060.
  (2R)-3-Sulfolactate <=> 3-Sulfopyruvate. (2R)-3-Sulfolactate + NAD+ <=> 3-Sulfopyruvate + NADH + H+ (R07136, EC 1.1.1.37). Catalysed by malate dehydrogenase: mdh.
  3-Sulfopyruvate <=> Sulfoacetaldehyde. 3-Sulfopyruvate <=> Sulfoacetaldehyde + CO2 (R05774, EC 4.1.1.79). Catalysed by sulfopyruvate decarboxylase subunit alpha: comD (QF118_17060); sulfopyruvate decarboxylase subunit beta: comE (QF118_17065).
  D-Galactonate <=> 2-Dehydro-3-deoxy-D-galactonate. D-Galactonate <=> 2-Dehydro-3-deoxy-D-galactonate + H2O (R03033, EC 4.2.1.6). Catalysed by galactonate dehydratase: QF118_04790.
  2-Hydroxy-5-carboxymethylmuconate semialdehyde <=> 5-Carboxymethyl-2-hydroxymuconate. 2-Hydroxy-5-carboxymethylmuconate semialdehyde + NAD+ + H2O <=> 5-Carboxymethyl-2-hydroxymuconate + NADH + H+ (R04418, EC 1.2.1.60). Catalysed by 5-carboxymethyl-2-hydroxymuconic-semialdehyde dehydrogenase: hpaE (QF118_16575).
  5-Carboxymethyl-2-hydroxymuconate <=> 5-Carboxy-2-oxohept-3-enedioate (R04379, EC 5.3.3.10). Catalysed by 5-carboxymethyl-2-hydroxymuconate isomerase: QF118_16570.
  Trimethylamine <=> 2-(Methylthio)ethanesulfonate. Trimethylamine + Coenzyme M <=> 2-(Methylthio)ethanesulfonate + Dimethylamine (R09124, EC 2.1.1.250). Catalysed by trimethylamine---corrinoid protein Co-methyltransferase: QF118_08605, QF118_09450, QF118_10255, QF118_14540, QF118_16990.
  2-Dehydro-3-deoxy-D-gluconate <=> 2-Dehydro-3-deoxy-6-phospho-D-gluconate. ATP + 2-Dehydro-3-deoxy-D-gluconate <=> ADP + 2-Dehydro-3-deoxy-6-phospho-D-gluconate (R01541, EC 2.7.1.45). Catalysed by 2-dehydro-3-deoxygluconokinase: QF118_09195, QF118_18985.
  S,S-Dimethyl-beta-propiothetin <=> Dimethyl sulfide + Acrylic acid (R02574, EC 4.4.1.3). Catalysed by dimethylpropiothetin dethiomethylase: QF118_10895; dimethylpropiothetin dethiomethylase: QF118_07365.
  3-Oxopropanoate <=> Acetyl-CoA. 3-Oxopropanoate + CoA + NAD+ <=> Acetyl-CoA + CO2 + NADH + H+ (R00705, EC 1.2.1.18, 1.2.1.27). Catalysed by malonate-semialdehyde dehydrogenase (acetylating) / methylmalonate-semialdehyde dehydrogenase: QF118_13905.
  3-Oxopropanoate <=> Acetyl-CoA. 3-Oxopropanoate + CoA + NADP+ <=> Acetyl-CoA + CO2 + NADPH + H+ (R00706, EC 1.2.1.18). Catalysed by malonate-semialdehyde dehydrogenase (acetylating) / methylmalonate-semialdehyde dehydrogenase: QF118_13905.
  D-Fructose 6-phosphate <=> D-Fructose 1,6-bisphosphate. ATP + D-Fructose 6-phosphate <=> ADP + D-Fructose 1,6-bisphosphate (R00756, EC 2.7.1.11). Catalysed by 6-phosphofructokinase 2: QF118_04290.
  Oxaloacetate <=> Phosphoenolpyruvate. ATP + Oxaloacetate <=> ADP + Phosphoenolpyruvate + CO2 (R00341, EC 4.1.1.49). Catalysed by phosphoenolpyruvate carboxykinase (ATP): QF118_06405.
  Sulfate <=> Adenylyl sulfate. ATP + Sulfate <=> Diphosphate + Adenylyl sulfate (R00529, EC 2.7.7.4). Catalysed by sulfate adenylyltransferase: QF118_01460.
  3'-Phosphoadenylyl sulfate <=> Sulfite. Thioredoxin + 3'-Phosphoadenylyl sulfate <=> Thioredoxin disulfide + Sulfite + Adenosine 3',5'-bisphosphate (R02021, EC 1.8.4.8). Catalysed by phosphoadenosine phosphosulfate reductase: QF118_11750.
  Sulfite <=> Hydrogen sulfide. Hydrogen sulfide + 3 NADP+ + 3 H2O <=> Sulfite + 3 NADPH + 3 H+ (R00858, EC 1.8.1.2). Catalysed by sulfite reductase (NADPH) hemoprotein beta-component: QF118_11755.
  Ectoine <=> N(alpha)-Acetyl-L-2,4-diaminobutyrate. Ectoine + H2O <=> N(alpha)-Acetyl-L-2,4-diaminobutyrate (R09800, EC 3.5.4.44). Catalysed by ectoine hydrolase: QF118_00130.
  Thiosulfate <=> Sulfate. Thiosulfate + 5 H2O + 8 Ferricytochrome c <=> 2 Sulfate + 8 Ferrocytochrome c + 10 H+ (R10151). Catalysed by L-cysteine S-thiosulfotransferase: soxA (QF118_18150); L-cysteine S-thiosulfotransferase: soxX (QF118_18165); S-sulfosulfanyl-L-cysteine sulfohydrolase: soxB (QF118_18145); sulfane dehydrogenase subunit SoxC: soxC (QF118_18140); sulfur-oxidizing protein SoxY: soxY (QF118_18160); sulfur-oxidizing protein SoxZ: soxZ (QF118_18155); S-disulfanyl-L-cysteine oxidoreductase SoxD: QF118_18135.
  Hydrogen sulfide <=> Sulfur. Hydrogen sulfide + 2 Ferricytochrome c <=> Sulfur + 2 Ferrocytochrome c + 2 H+ (R09499, EC 1.8.2.3). Catalysed by sulfide dehydrogenase [flavocytochrome c] flavoprotein chain: QF118_18125.
